Pathway: Nitrogen metabolism - Streptomyces sp. Mg1
KEGG pathway strm00910
Organism: Streptomyces sp. Mg1 (Prokaryotes > Bacteria > Actinomycetota > Streptomyces)
Projected from a reference pathway through KEGG orthologs, so not all of it need apply to this organism.
Class: Metabolism > Energy metabolism

[Reactions]
* Nitrite => Ammonia. Ammonia + 3 NAD+ + 2 H2O <=> Nitrite + 3 NADH + 3 H+ (R00787, EC 1.7.1.15). Catalysed by nitrite reductase (NADH) large subunit: M444_12270; nitrite reductase (NADH) small subunit: M444_12275.
* Ammonia => L-Glutamine. ATP + L-Glutamate + Ammonia <=> ADP + Orthophosphate + L-Glutamine (R00253, EC 6.3.1.2). Catalysed by glutamine synthetase: M444_08425, M444_11210, M444_11290, M444_11430.
* L-Glutamate <=> Ammonia. L-Glutamate + NAD+ + H2O <=> 2-Oxoglutarate + Ammonia + NADH + H+ (R00243, EC 1.4.1.2). Catalysed by glutamate dehydrogenase: M444_14120.
* L-Glutamate <=> Ammonia. L-Glutamate + NADP+ + H2O <=> 2-Oxoglutarate + Ammonia + NADPH + H+ (R00248, EC 1.4.1.13, 1.4.1.4). Catalysed by glutamate dehydrogenase (NADP+): M444_36580; glutamate synthase (NADPH) large chain: M444_10380; glutamate synthase (NADPH) small chain: gltD (M444_15195), gltD (M444_10375).
* L-Glutamine => L-Glutamate. 2 L-Glutamate + NADP+ <=> L-Glutamine + 2-Oxoglutarate + NADPH + H+ (R00114, EC 1.4.1.13). Catalysed by glutamate synthase (NADPH) large chain: M444_10380; glutamate synthase (NADPH) small chain: gltD.
* CO2 => HCO3-. HCO3- + H+ <=> CO2 + H2O (R10092, EC 4.2.1.1). Catalysed by carbonic anhydrase: M444_00350, M444_04390, M444_00925, M444_19175, M444_32365, M444_33090, M444_10710.
* HCO3- + Cyanate => Carbamate. Cyanate + H+ + HCO3- <=> CO2 + Carbamate (R03546, EC 4.2.1.104). Catalysed by cyanate lyase: M444_04395.
* 2-Nitropropane => Nitrite. Ethylnitronate + Oxygen + Reduced FMN <=> Acetaldehyde + Nitrite + FMN + H2O (R00025, EC 1.13.12.16). Catalysed by nitronate monooxygenase: M444_12470.

[Other genes on the map]
* M444_14010: major facilitator transporter [K02575]
